242619.8 (emmamglass/PATHGENN): Lipopolysaccharide biosynthesis
Organism: Porphyromonas gingivalis W83
14 reactions and 15 genes.
The model file names no subsystems; reactions are grouped by the subsystem or pathway that their identifiers have in BiGG, VMH, KEGG or MetaCyc, so a group may be only a fragment of its pathway.
The model names genes by KEGG entries, such as pgi:PG_1743. These are probably homologs, not this organism's own genes.

reaction | equation | compartment | EC | gene rule | PMID
2-Dehydro-3-deoxy-D-octonate-8-phosphate | D-Arabinose5-phosphate + H2O + Phosphoenolpyruvate → 3-Deoxy-D-manno-octulosonate8-phosphate + Phosphate | cytosol | 2.5.1.55, 4.1.2.16 | pgi:PG_1743 | -
3-Deoxy-Manno-Octulosonate-8-Phosphatase | H2O + 3-Deoxy-D-manno-octulosonate8-phosphate → Phosphate + KDO | cytosol | 3.1.3.45 | pgi:PG_0658 | -
CTP:3-deoxy-D-manno-octulosonate cytidylyltransferase | CTP + KDO → CMP-KDO + PPi + H+ | cytosol | 2.7.7.38 | pgi:PG_1815 or lyj:FKV23_08795 | -
Cmp-3-Deoxy-D-Manno-Oct-2-Ulosonate:(Kdo)-Lipid Iva 3-Deoxy-D-Manno-Oct-2-Ulosonate Transferase | CMP-KDO + KDO-lipid IV(A) ⇌ kdo2-lipid iva + CMP + H+ | cytosol | 2.4.99.13 | pgi:PG_1565 | -
LAUROYLACYLTRAN-RXN | kdo2-lipid iva + Dodecanoyl-ACP ⇌ Lauroyl-KDO2-lipid IV(A) + ACP | cytosol | 2.3.1.-, 2.3.1.241 | pgi:PG_2222 | -
Endotoxin Synthesis (myristoyl transferase) | kdo2-lipid a + ACP ⇌ Lauroyl-KDO2-lipid IV(A) + Myristoyl-ACP | cytosol | 2.3.1.- | btrh:F543_17070 | -
(3R)-3-Hydroxymyristoyl-[Acyl-Carrier Protein]:Udp-3-O-[(3R)-3-Hydroxymyristoyl]-Alpha-D-Glucosamine N-Acetyltransferase | UDP-2,3-bis(3-hydroxytetradecanoyl)glucosamine + ACP ⇌ UDP-3-O-(beta-hydroxymyristoyl)-D-glucosamine + HMA | cytosol | 2.3.1.191 | pgi:PG_0072 | -
LpxC deacetylase | UDP-3-O-(beta-hydroxymyristoyl)-N-acetylglucosamine + H2O ⇌ Acetate + UDP-3-O-(beta-hydroxymyristoyl)-D-glucosamine | cytosol | 3.5.1.108 | pgi:PG_0071 | -
(R)-3-Hydroxytetradecanoly-[Acyl-Carrier-Protein]:Udp-N-Acetyl-Glucosamine 3-O-(3-Hydroxytetradecanoyl)Transferase | UDP-N-acetylglucosamine + H+ + HMA ⇌ UDP-3-O-(beta-hydroxymyristoyl)-N-acetylglucosamine + ACP | cytosol | 2.3.1.129 | pgn:PGN_2018 | -
Cmp-3-Deoxy-D-Manno-Oct-2-Ulosonate:Lipid Iva 3-Deoxy-D-Manno-Oct-2-Ulosonate Transferase | Lipid IV(A) + CMP-KDO ⇌ KDO-lipid IV(A) + CMP + H+ | cytosol | 2.4.99.12 | pgi:PG_1565 | -
Atp:(Kdo)-Lipid Iva 3-Deoxy-Alpha-D-Manno-Oct-2-Ulopyranose 4-Phosphotransferase | KDO-lipid IV(A) + ATP ⇌ 4-O-Phospho-alpha-Kdo-(2->6)-lipid IVA + ADP + H+ | cytosol | 2.7.1.166 | pace:A6070_05095 | -
Udp-2,3-Diacylglucosamine Pyrophosphatase | H2O + UDP-2,3-bis(3-hydroxytetradecanoyl)glucosamine → 2 H+ + UMP + Lipid X | cytosol | 3.6.1.54 | pgi:PG_1778 | -
Udp-2,3-Bis(3-Hydroxytetradecanoyl)Glucosamine:2,3-Bis-(3-Hydroxytetradecanoyl)-Alpha-D-Glucosaminyl-1-Phosphate 2,3-Bis(3-Hydroxytetradecanoyl)-Glucosaminyltransferase | UDP-2,3-bis(3-hydroxytetradecanoyl)glucosamine + Lipid X ⇌ Lipid A disaccharide + UDP | cytosol | 2.4.1.182 | pgi:PG_2162 or bacc:BRDCF_p905 | -
Lipid-A 4'-Kinase | ATP + Lipid A disaccharide ⇌ ADP + H+ + Lipid IV(A) | cytosol | 2.7.1.130 | pgi:PG_0638 | -